One subsystem of Path2Models BMID000000140431, a genome-scale metabolic model of Hydrogenobaculum sp. SN: 2 reactions and 2 genes.
The model assigns no subsystems; reactions are grouped by the KEGG pathway of their KEGG reaction, so a group may be only a fragment of its pathway. Arrows are two-way because the pipeline did not curate directions.

1. L-Phenylalanine:2-oxoglutarate aminotransferase, EC 2.6.1.1, 2.6.1.24, 2.6.1.42, 2.6.1.5, 2.6.1.57, 2.6.1.58, 2.6.1.60, 2.6.1.7, 2.6.1.9
   2-oxoglutarate + L-phenylalanine <-> keto-phenylpyruvate + L-glutamate  (intracellular)
   Genes: HydSN_1116 or HydSN_0429

2. L-phenylalanine:pyruvate aminotransferase, EC 2.6.1.58
   pyruvate + L-phenylalanine <-> keto-phenylpyruvate + L-alanine zwitterion  (intracellular)
   Genes: HydSN_0429 or HydSN_1116

Subsystem: Tropane, piperidine and pyridine alkaloid biosynthesis